A KEGG organism pathway
Organism: Polistes fuscatus (common paper wasp) (Eukaryotes > Animals > Insects > Hymenoptera) (part 8 of 9)
Genes are placed on KEGG's reference pathway by orthology. The organism may not use every step.

## Further reactions
- D-Galactose <=> Galactitol. D-Galactose + NADPH + H+ <=> Galactitol + NADP+ (R01095, EC 1.1.1.21). Catalysed by aldehyde reductase: 122515108, 122515311.
- Lactose <=> alpha-D-Glucose + D-Galactose. Lactose + H2O <=> alpha-D-Glucose + D-Galactose (R01678, EC 3.2.1.23). Catalysed by beta-galactosidase: 122524820.
- 1-Alkyl-2-acylglycerol <=> 1-Alkyl-2-acylglycerophosphoethanolamine. CDP-ethanolamine + 1-Alkyl-2-acylglycerol <=> CMP + 1-Alkyl-2-acylglycerophosphoethanolamine (R06364, EC 2.7.8.1). Catalysed by ethanolaminephosphotransferase: 122518555; choline/ethanolamine phosphotransferase: bbc.
- sn-Glycerol 3-phosphate <=> Glycerone phosphate. sn-Glycerol 3-phosphate + NAD+ <=> Glycerone phosphate + NADH + H+ (R00842, EC 1.1.1.8). Catalysed by glycerol-3-phosphate dehydrogenase (NAD+): Gpdh1 (122525099), 122525239.
- sn-Glycerol 3-phosphate <=> Glycerol. ATP + Glycerol <=> ADP + sn-Glycerol 3-phosphate (R00847, EC 2.7.1.30). Catalysed by glycerol kinase: Gk1 (122516946), Gk2 (122522385), 122525440, 122526584.
- sn-Glycerol 3-phosphate <=> Glycerone phosphate. sn-Glycerol 3-phosphate + FAD <=> Glycerone phosphate + FADH2 (R00848, EC 1.1.5.3). Catalysed by glycerol-3-phosphate dehydrogenase: Gpo1 (122523366).
- Acylglycerone phosphate <=> O-Alkylglycerone phosphate. Acylglycerone phosphate + Long-chain alcohol <=> O-Alkylglycerone phosphate + Long-chain acid anion (R04311, EC 2.5.1.26). Catalysed by alkyldihydroxyacetonephosphate synthase: Agps (122514902).
- 1-Alkyl-2-acetyl-sn-glycerol <=> 2-Acetyl-1-alkyl-sn-glycero-3-phosphocholine. CDP-choline + 1-Alkyl-2-acetyl-sn-glycerol <=> CMP + 2-Acetyl-1-alkyl-sn-glycero-3-phosphocholine (R04321, EC 2.7.8.2). Catalysed by choline/ethanolamine phosphotransferase: bbc.
- 2-Acetyl-1-alkyl-sn-glycero-3-phosphocholine <=> 1-Organyl-2-lyso-sn-glycero-3-phosphocholine. Acetyl-CoA + 1-Organyl-2-lyso-sn-glycero-3-phosphocholine <=> CoA + 2-Acetyl-1-alkyl-sn-glycero-3-phosphocholine (R03437, EC 2.3.1.67). Catalysed by lysophosphatidylcholine acyltransferase / lyso-PAF acetyltransferase: LPCAT (122521510).
- 1-Organyl-2-lyso-sn-glycero-3-phosphocholine <=> 1-Radyl-2-acyl-sn-glycero-3-phosphocholine. Acyl-CoA + 1-Organyl-2-lyso-sn-glycero-3-phosphocholine <=> CoA + 1-Radyl-2-acyl-sn-glycero-3-phosphocholine (R03438, EC 2.3.1.23). Catalysed by lysophosphatidylcholine acyltransferase / lyso-PAF acetyltransferase: LPCAT.
- 1-Organyl-2-lyso-sn-glycero-3-phosphocholine <=> 1-Radyl-2-acyl-sn-glycero-3-phosphocholine. 1-Radyl-2-acyl-sn-glycero-3-phosphocholine + H2O <=> 1-Organyl-2-lyso-sn-glycero-3-phosphocholine + Carboxylate (R07387, EC 3.1.1.4). Catalysed by secretory phospholipase A2: 122513994, 122515925, GXIVsPLA2, 122522027, 122525616; calcium-independent phospholipase A2: iPLA2-VIA.
- 2-Acetyl-1-alkyl-sn-glycero-3-phosphocholine <=> 1-Organyl-2-lyso-sn-glycero-3-phosphocholine. 2-Acetyl-1-alkyl-sn-glycero-3-phosphocholine + H2O <=> 1-Organyl-2-lyso-sn-glycero-3-phosphocholine + Acetate (R04452, EC 3.1.1.47). Catalysed by platelet-activating factor acetylhydrolase IB subunit alpha: Lis-1 (122524736).
- 1,2-Diacyl-sn-glycerol <=> Phosphatidate. ATP + 1,2-Diacyl-sn-glycerol <=> ADP + Phosphatidate (R02240, EC 2.7.1.107). Catalysed by diacylglycerol kinase (ATP): rdgA (122513297), Dgkepsilon (122516399), 122521312, Dgk (122522581).
- N-Acetyl-D-glucosamine 6-phosphate <=> D-Glucosamine 6-phosphate. N-Acetyl-D-glucosamine 6-phosphate + H2O <=> D-Glucosamine 6-phosphate + Acetate (R02059, EC 3.5.1.25). Catalysed by N-acetylglucosamine-6-phosphate deacetylase: 122515421.
- cis-4-Hydroxy-D-proline <=> 1-Pyrroline-4-hydroxy-2-carboxylate. cis-4-Hydroxy-D-proline + Oxygen <=> 1-Pyrroline-4-hydroxy-2-carboxylate + Hydrogen peroxide (R04221, EC 1.4.3.3). Catalysed by D-amino-acid oxidase: Daao2.
- 3-(Methylthio)propanoate <=> 1,2-Dihydroxy-5-(methylthio)pent-1-en-3-one. 1,2-Dihydroxy-5-(methylthio)pent-1-en-3-one + Oxygen <=> 3-(Methylthio)propanoate + Formate + CO (R07363, EC 1.13.11.53). Catalysed by 1,2-dihydroxy-3-keto-5-methylthiopentene dioxygenase: Adi1.
- Phytic acid <=> 1-Diphosinositol pentakisphosphate. ATP + Phytic acid <=> ADP + 1-Diphosinositol pentakisphosphate (R05799, EC 2.7.4.24). Catalysed by inositol-hexakisphosphate/diphosphoinositol-pentakisphosphate 1-kinase: l(1)G0196 (122514343).
- 1-Diphosinositol pentakisphosphate <=> 1D-myo-Inositol 1,5-bis(diphosphate) 2,3,4,6-tetrakisphosphate. ATP + 1-Diphosinositol pentakisphosphate <=> ADP + 1D-myo-Inositol 1,5-bis(diphosphate) 2,3,4,6-tetrakisphosphate (R10548, EC 2.7.4.21). Catalysed by inositol-hexakisphosphate 5-kinase: Ip6k (122519786).
- Phytic acid <=> 5-PP-InsP5. ATP + Phytic acid <=> ADP + 5-PP-InsP5 (R09087, EC 2.7.4.21). Catalysed by inositol-hexakisphosphate 5-kinase: Ip6k.
- 5-PP-InsP5 <=> 1D-myo-Inositol 1,5-bis(diphosphate) 2,3,4,6-tetrakisphosphate. ATP + 5-PP-InsP5 <=> ADP + 1D-myo-Inositol 1,5-bis(diphosphate) 2,3,4,6-tetrakisphosphate (R08964, EC 2.7.4.24). Catalysed by inositol-hexakisphosphate/diphosphoinositol-pentakisphosphate 1-kinase: l(1)G0196.
- 1-Acylglycerol <=> 1-Acyl-sn-glycerol 3-phosphate. ATP + 1-Acylglycerol <=> ADP + 1-Acyl-sn-glycerol 3-phosphate (R02757, EC 2.7.1.94). Catalysed by acylglycerol kinase: Mulk (122526362).
- Globotriaosylceramide <=> Globoside. H2O + Globoside <=> N-Acetyl-D-galactosamine + Globotriaosylceramide (R05963, EC 3.2.1.52). Catalysed by hexosaminidase: 122514503, Hexo1.
- Globoside <=> IV4-alpha-Gal-Gb4Cer. UDP-D-galactose + Globoside <=> UDP + IV4-alpha-Gal-Gb4Cer (R11376, EC 2.4.1.228). Catalysed by lactosylceramide 4-alpha-galactosyltransferase: 122518159.
- NORint <=> NOR2 antigen. UDP-D-galactose + NORint <=> UDP + NOR2 antigen (R11377, EC 2.4.1.228). Catalysed by lactosylceramide 4-alpha-galactosyltransferase: 122518159.
- GM2 <=> GM1. GM1 + H2O <=> GM2 + D-Galactose (R06010, EC 3.2.1.23). Catalysed by beta-galactosidase: 122524820.
- GM3 <=> GM2. GM2 + H2O <=> GM3 + N-Acetyl-D-galactosamine (R06004, EC 3.2.1.52). Catalysed by hexosaminidase: 122514503, Hexo1.
- Phosphatidylethanolamine <=> Phosphatidate. Phosphatidylethanolamine + H2O <=> Ethanolamine + Phosphatidate (R02051, EC 3.1.4.4). Catalysed by phospholipase D1/2: Pld; phospholipase D3/4: 122514636.
- CDP-diacylglycerol <=> Phosphatidylglycerophosphate. CDP-diacylglycerol + sn-Glycerol 3-phosphate <=> CMP + Phosphatidylglycerophosphate (R01801, EC 2.7.8.5). Catalysed by CDP-diacylglycerol---glycerol-3-phosphate 3-phosphatidyltransferase: PGS1 (122522438).
- CDP-diacylglycerol + Phosphatidylglycerol <=> Cardiolipin. Phosphatidylglycerol + CDP-diacylglycerol <=> Cardiolipin + CMP (R02030, EC 2.7.8.41). Catalysed by cardiolipin synthase (CMP-forming): CLS (122516307).
- D-Glucose 6-phosphate <=> D-Glucose. ATP + D-Glucose <=> ADP + D-Glucose 6-phosphate (R00299, EC 2.7.1.1). Catalysed by hexokinase: 122519897, Hex-A.
- D-Glucose 6-phosphate <=> D-Fructose 6-phosphate (R00771, EC 5.3.1.9). Catalysed by glucose-6-phosphate isomerase: Pgi.
- D-Glucose 6-phosphate <=> 1D-myo-Inositol 3-phosphate (R07324, EC 5.5.1.4). Catalysed by myo-inositol-1-phosphate synthase: Inos (122517616).
- D-Ornithine <=> 5-Amino-2-oxopentanoic acid. D-Ornithine + H2O + Oxygen <=> 5-Amino-2-oxopentanoic acid + Ammonia + Hydrogen peroxide (R02457, EC 1.4.3.3). Catalysed by D-amino-acid oxidase: Daao2.
- Lactosylceramide <=> Glucosylceramide. Lactosylceramide + H2O <=> Glucosylceramide + D-Galactose (R03355, EC 3.2.1.23). Catalysed by beta-galactosidase: 122524820.
- Lactosylceramide sulfate <=> Gangliotriaosylceramide-II3 sulfate. Gangliotriaosylceramide-II3 sulfate + H2O <=> Lactosylceramide sulfate + N-Acetyl-D-galactosamine (R12963, EC 3.2.1.52). Catalysed by hexosaminidase: 122514503, Hexo1.
- Glutathione <=> Cys-Gly. Glutathione + H2O <=> Cys-Gly + L-Glutamate (R00494, EC 3.4.19.13). Catalysed by gamma-glutamyltranspeptidase / glutathione hydrolase / leukotriene-C4 hydrolase: 122515139, 122524908.
- Cys-Gly <=> Glycine + L-Cysteine. Cys-Gly + H2O <=> L-Cysteine + Glycine (R00899, EC 3.4.11.1, 3.4.11.2). Catalysed by leucyl aminopeptidase: Dip-B (122520964); aminopeptidase N: 122518086, 122518156, 122522131, 122522132, 122522135, superdeath (122522570).
- Glutathione <=> (5-L-Glutamyl)-L-amino acid. Glutathione + L-Amino acid <=> Cys-Gly + (5-L-Glutamyl)-L-amino acid (R01262, EC 2.3.2.2). Catalysed by gamma-glutamyltranspeptidase / glutathione hydrolase / leukotriene-C4 hydrolase: 122515139, 122524908.
- (5-L-Glutamyl)-L-amino acid <=> 5-Oxoproline. (5-L-Glutamyl)-L-amino acid <=> 5-Oxoproline + L-Amino acid (R03749, EC 4.3.2.9). Catalysed by gamma-glutamylcyclotransferase: 122521446.
- Glutathione <=> R-S-Glutathione. RX + Glutathione <=> Halide + R-S-Glutathione (R03522, EC 2.5.1.18). Catalysed by glutathione S-transferase: gfzf (122513329), 122514056, 122517728, 122517982, 122517983, 122518209; prostaglandin-H2 D-isomerase / glutathione transferase: 122513860, GstS4 (122519718).
- R-S-Glutathione <=> R-S-Cysteinylglycine. R-S-Glutathione + H2O <=> R-S-Cysteinylglycine + L-Glutamate (R03916, EC 2.3.2.2). Catalysed by gamma-glutamyltranspeptidase / glutathione hydrolase / leukotriene-C4 hydrolase: 122515139, 122524908.
- R-S-Cysteinylglycine <=> S-Substituted L-cysteine. R-S-Cysteinylglycine + H2O <=> S-Substituted L-cysteine + Glycine (R04951, EC 3.4.11.1, 3.4.11.2). Catalysed by leucyl aminopeptidase: Dip-B; aminopeptidase N: 122518086, 122518156, 122522131, 122522132, 122522135, superdeath.
- Glutathione <=> 5-Oxoproline + Cys-Gly. Glutathione <=> Cys-Gly + 5-Oxoproline (R11861, EC 4.3.2.7). Catalysed by glutathione-specific gamma-glutamylcyclotransferase: 122521297, 122524344.
- Glutathione disulfide <=> Glutathione. Lipid hydroperoxide + 2 Glutathione <=> Lipid + Glutathione disulfide + 2 H2O (R03167, EC 1.11.1.12). Catalysed by phospholipid-hydroperoxide glutathione peroxidase: 122519916.
- Glutathione disulfide <=> Glutathione. 2 Glutathione + ROOH <=> Glutathione disulfide + H2O + ROH (R12578, EC 1.11.1.27). Catalysed by peroxiredoxin 6: Prx6a.
- Lc4Cer <=> IV2Fuc-Lc4Cer. GDP-L-fucose + Lc4Cer <=> GDP + IV2Fuc-Lc4Cer (R06156, EC 2.4.1.69). Catalysed by galactoside 2-L-fucosyltransferase 1/2: 122518204.
- (Gal)3 (Glc)1 (GlcNAc)1 (Cer)1 <=> Type IB glycolipid. GDP-L-fucose + G00038 <=> GDP + Type IB glycolipid (R06170, EC 2.4.1.69). Catalysed by galactoside 2-L-fucosyltransferase 1/2: 122518204.
- IV3Gala-nLc4-Cer <=> Type II B antigen. GDP-L-fucose + IV3Gala-nLc4-Cer <=> GDP + Type II B antigen (R06027, EC 2.4.1.-). Catalysed by galactoside 2-L-fucosyltransferase 1/2: 122518204.
- Paragloboside <=> IV2Fuc-nLc4Cer. GDP-L-fucose + Paragloboside <=> GDP + IV2Fuc-nLc4Cer (R06024, EC 2.4.1.69). Catalysed by galactoside 2-L-fucosyltransferase 1/2: 122518204.
- Paragloboside <=> IV4Gala-nLc4-Cer. UDP-D-galactose + Paragloboside <=> UDP + IV4Gala-nLc4-Cer (R11375, EC 2.4.1.228). Catalysed by lactosylceramide 4-alpha-galactosyltransferase: 122518159.
- Dolichyl diphosphate <=> Dolichyl phosphate. Dolichyl diphosphate + H2O <=> Dolichyl phosphate + Orthophosphate (R01004, EC 3.6.1.43). Catalysed by dolichyldiphosphatase: 122520592.
- Pyridoxal <=> Pyridoxal phosphate. Pyridoxal phosphate + H2O <=> Pyridoxal + Orthophosphate (R00173, EC 3.1.3.74). Catalysed by pyridoxal phosphate phosphatase PHOSPHO2: 122523173.
- L-Asparagine <=> L-Aspartate. L-Asparagine + H2O <=> L-Aspartate + Ammonia (R00485, EC 3.5.1.1). Catalysed by L-asparaginase / beta-aspartyl-peptidase: 122515175, 122523274.
- L-Asparagine <=> L-Aspartate. ATP + L-Aspartate + L-Glutamine + H2O <=> AMP + Diphosphate + L-Asparagine + L-Glutamate (R00578, EC 6.3.5.4). Catalysed by asparagine synthase (glutamine-hydrolysing): AsnS (122521432).
- IDP <=> IMP. IDP + H2O <=> IMP + Orthophosphate (R00961, EC 3.6.1.6). Catalysed by ectonucleoside triphosphate diphosphohydrolase 5/6: 122524802; soluble calcium-activated nucleotidase 1: 122522596.
- ITP <=> IMP. ITP + H2O <=> IMP + Diphosphate (R00720, EC 3.6.1.66). Catalysed by XTP/dITP diphosphohydrolase: 122526470.
- ITP <=> IDP. ATP + IDP <=> ADP + ITP (R00722, EC 2.7.4.6). Catalysed by nucleoside-diphosphate kinase: awd, nmdyn-D7, nmdyn-D6.
- Ethanol <=> Acetaldehyde. Ethanol + NADP+ <=> Acetaldehyde + NADPH + H+ (R00746, EC 1.1.1.2). Catalysed by alcohol dehydrogenase (NADP+): 122520193, 122523401.
- Ethanol <=> Acetaldehyde. Ethanol + NAD+ <=> Acetaldehyde + NADH + H+ (R00754, EC 1.1.1.1). Catalysed by S-(hydroxymethyl)glutathione dehydrogenase / alcohol dehydrogenase: Fdh.
- D-Sorbitol <=> D-Fructose. D-Sorbitol + NAD+ <=> D-Fructose + NADH + H+ (R00875, EC 1.1.1.14). Catalysed by L-iditol 2-dehydrogenase: 122524109.
- P1,P4-Bis(5'-uridyl) tetraphosphate <=> UTP. P1,P4-Bis(5'-uridyl) tetraphosphate + H2O <=> UTP + UMP (R00969, EC 3.6.1.17). Catalysed by bis(5'-nucleosidyl)-tetraphosphatase: Apf.
- Dolichyl phosphate D-mannose <=> GDP-mannose + Dolichyl phosphate. GDP-mannose + Dolichyl phosphate <=> GDP + Dolichyl phosphate D-mannose (R01009, EC 2.4.1.83). Catalysed by dolichol-phosphate mannosyltransferase: Dpm1 (122516312).
- D-Ribose <=> D-Ribose 5-phosphate. ATP + D-Ribose <=> ADP + D-Ribose 5-phosphate (R01051, EC 2.7.1.15). Catalysed by ribokinase: 122518474.
- ADP-ribose <=> D-Ribose 5-phosphate. ADP-ribose + H2O <=> AMP + D-Ribose 5-phosphate (R01054, EC 3.6.1.13). Catalysed by ADP-ribose diphosphatase: 122520230.
- Histamine <=> L-Histidine. L-Histidine <=> Histamine + CO2 (R01167, EC 4.1.1.22). Catalysed by histidine decarboxylase: Hdc (122515713).
- P1,P4-Bis(5'-guanosyl) tetraphosphate <=> GTP. P1,P4-Bis(5'-guanosyl) tetraphosphate + H2O <=> GTP + GMP (R01232, EC 3.6.1.17). Catalysed by bis(5'-nucleosidyl)-tetraphosphatase: Apf.
- 2-Oxosuccinamate <=> Oxaloacetate. 2-Oxosuccinamate + H2O <=> Oxaloacetate + Ammonia (R00348, EC 3.5.1.3). Catalysed by omega-amidase: 122523406.
- Acyl-[acyl-carrier protein] <=> trans-2,3-Dehydroacyl-[acyl-carrier protein]. Acyl-[acyl-carrier protein] + NADP+ <=> trans-2,3-Dehydroacyl-[acyl-carrier protein] + NADPH + H+ (R01404, EC 1.3.1.-). Catalysed by fatty acid synthase, animal type: 122513549, 122513550, FASN1, 122517792, 122517837, 122522081, 122524428, 122525851; mitochondrial enoyl-[acyl-carrier protein] reductase / trans-2-enoyl-CoA reductase: 122516895.
- D-Xylose <=> D-Xylonolactone. D-Xylose + NADP+ <=> D-Xylonolactone + NADPH + H+ (R01430, EC 1.1.1.179). Catalysed by dihydrodiol dehydrogenase / D-xylose 1-dehydrogenase (NADP): 122519681.
- D-Xylose <=> Xylitol. Xylitol + NADP+ <=> D-Xylose + NADPH + H+ (R01431, EC 1.1.1.21). Catalysed by aldehyde reductase: 122515108, 122515311.
- Cob(I)alamin <=> Cobamide coenzyme. ATP + Cob(I)alamin <=> Triphosphate + Cobamide coenzyme (R01492, EC 2.5.1.17). Catalysed by cob(I)alamin adenosyltransferase: 122525789.
- Deoxycytidine <=> dCMP. dCMP + H2O <=> Deoxycytidine + Orthophosphate (R01664, EC 3.1.3.5, 3.1.3.89). Catalysed by 5'-nucleotidase: Nt5b; 5'-deoxynucleotidase: 122518748; 5'-nucleotidase: 122526382.
- Deoxycytidine <=> dCMP. ATP + Deoxycytidine <=> ADP + dCMP (R01666, EC 2.7.1.145). Catalysed by deoxynucleoside kinase: dnk.
- Pyridoxal <=> Pyridoxamine. Pyridoxamine + H2O + Oxygen <=> Pyridoxal + Ammonia + Hydrogen peroxide (R01710, EC 1.4.3.5). Catalysed by pyridoxamine 5'-phosphate oxidase: 122514339, 122522579.
- Pyridoxal <=> Pyridoxine. Pyridoxine + Oxygen <=> Pyridoxal + Hydrogen peroxide (R01711, EC 1.4.3.5). Catalysed by pyridoxamine 5'-phosphate oxidase: 122514339, 122522579.
- (R)-S-Lactoylglutathione <=> (R)-Lactate. (R)-S-Lactoylglutathione + H2O <=> Glutathione + (R)-Lactate (R01736, EC 3.1.2.6). Catalysed by hydroxyacylglutathione hydrolase: 122518099.
- D-Sorbitol <=> alpha-D-Glucose. D-Sorbitol + NADP+ <=> alpha-D-Glucose + NADPH + H+ (R01787, EC 1.1.1.21). Catalysed by aldehyde reductase: 122515108, 122515311.
- D-Glucosamine <=> D-Glucosamine 6-phosphate. ATP + D-Glucosamine <=> ADP + D-Glucosamine 6-phosphate (R01961, EC 2.7.1.1). Catalysed by hexokinase: 122519897, Hex-A.
- Imidazole-4-acetaldehyde <=> Imidazole-4-acetate. Imidazole-4-acetaldehyde + NAD+ + H2O <=> Imidazole-4-acetate + NADH + H+ (R04065, EC 1.2.1.3). Catalysed by aldehyde dehydrogenase (NAD+): 122516058, Aldh; aldehyde dehydrogenase family 7 member A1: Aldh7A1.
- N-Methylhistamine <=> Methylimidazole acetaldehyde. N-Methylhistamine + H2O + Oxygen <=> Methylimidazole acetaldehyde + Ammonia + Hydrogen peroxide (R04674, EC 1.4.3.4). Catalysed by monoamine oxidase: 122516793.
- Methylimidazole acetaldehyde <=> Methylimidazoleacetic acid. Methylimidazole acetaldehyde + NAD+ + H2O <=> Methylimidazoleacetic acid + NADH + H+ (R04996, EC 1.2.1.5). Catalysed by aldehyde dehydrogenase (NAD(P)+): Aldh-III.
- 5alpha-Pregnane-3,20-dione <=> Progesterone. 5alpha-Pregnane-3,20-dione + NADP+ <=> Progesterone + NADPH + H+ (R02208, EC 1.3.1.22). Catalysed by 3-oxo-5-alpha-steroid 4-dehydrogenase 3 / polyprenol reductase: 122518064.
- Arachidonate <=> Phosphatidylcholine. Phosphatidylcholine + H2O <=> 1-Acyl-sn-glycero-3-phosphocholine + Arachidonate (R01317, EC 3.1.1.4). Catalysed by secretory phospholipase A2: 122513994, 122515925, GXIVsPLA2, 122522027, 122525616; calcium-independent phospholipase A2: iPLA2-VIA.
- Prostaglandin D2 <=> Prostaglandin H2. Prostaglandin H2 <=> Prostaglandin D2 (R02266, EC 5.3.99.2). Catalysed by prostaglandin-H2 D-isomerase / glutathione transferase: 122513860, GstS4.
- Nicotinamide-beta-riboside <=> Nicotinamide. Nicotinamide-beta-riboside + Orthophosphate <=> Nicotinamide + alpha-D-Ribose 1-phosphate (R02294, EC 2.4.2.1). Catalysed by purine-nucleoside phosphorylase: 122513826.
- Nicotinamide-beta-riboside <=> Nicotinamide D-ribonucleotide. Nicotinamide D-ribonucleotide + H2O <=> Nicotinamide-beta-riboside + Orthophosphate (R02323, EC 3.1.3.5). Catalysed by 5'-nucleotidase: Nt5b; 5'-nucleotidase: 122526382.
- Nicotinamide-beta-riboside <=> Nicotinamide D-ribonucleotide. ATP + Nicotinamide-beta-riboside <=> ADP + Nicotinamide D-ribonucleotide (R02324, EC 2.7.1.22). Catalysed by nicotinamide/nicotinate riboside kinase: Nrk1.
- Bilirubin <=> Bilirubin beta-diglucuronide. 2 UDP-glucuronate + Bilirubin <=> 2 UDP + Bilirubin beta-diglucuronide (R02389, EC 2.4.1.17). Catalysed by glucuronosyltransferase: 122514786, 122515285, 122516051, 122516053, 122516186, 122523438, 122524942, 122525934.
- Bilirubin <=> Biliverdin. Bilirubin + NAD+ <=> Biliverdin + NADH + H+ (R02391, EC 1.3.1.24). Catalysed by biliverdin reductase / flavin reductase: 122526549.
- Bilirubin <=> Biliverdin. Bilirubin + NADP+ <=> Biliverdin + NADPH + H+ (R02393, EC 1.3.1.24). Catalysed by biliverdin reductase / flavin reductase: 122526549.
- Cysteamine <=> Hypotaurine. Cysteamine + Oxygen <=> Hypotaurine (R02467, EC 1.13.11.19). Catalysed by cysteamine dioxygenase: 122517456.
- Deoxycytidine <=> Deoxyuridine. Deoxycytidine + H2O <=> Deoxyuridine + Ammonia (R02485, EC 3.5.4.5). Catalysed by cytidine deaminase: 122513972.
- Deoxyuridine <=> dUMP. ATP + Deoxyuridine <=> ADP + dUMP (R02099, EC 2.7.1.145). Catalysed by deoxynucleoside kinase: dnk.
- Deoxyuridine <=> dUMP. dUMP + H2O <=> Deoxyuridine + Orthophosphate (R02102, EC 3.1.3.5, 3.1.3.89). Catalysed by 5'-nucleotidase: Nt5b; 5'-deoxynucleotidase: 122518748; 5'-nucleotidase: 122526382.
- Deoxyuridine <=> Uracil. Deoxyuridine + Orthophosphate <=> Uracil + 2-Deoxy-D-ribose 1-phosphate (R02484, EC 2.4.2.3, 2.4.2.1). Catalysed by uridine phosphorylase: 122525522; purine-nucleoside phosphorylase: 122513826.
- Cinnamoyl-CoA <=> trans-Cinnamate. ATP + trans-Cinnamate + CoA <=> AMP + Diphosphate + Cinnamoyl-CoA (R02255, EC 6.2.1.12). Catalysed by 4-coumarate--CoA ligase: 122518569, 122522591, 122523953, 122524006, 122524064.
- (R)-Lactaldehyde <=> Methylglyoxal. (R)-Lactaldehyde + NAD+ <=> Methylglyoxal + NADH + H+ (R02527, EC 1.1.1.79). Catalysed by glyoxylate/hydroxypyruvate reductase: 122516738, 122518066.
- (R)-S-Lactoylglutathione <=> Methylglyoxal. (R)-S-Lactoylglutathione <=> Glutathione + Methylglyoxal (R02530, EC 4.4.1.5). Catalysed by lactoylglutathione lyase: Glo1 (122518306).
- Prostaglandin F2alpha <=> Prostaglandin E2. Prostaglandin F2alpha + NADP+ <=> Prostaglandin E2 + NADPH + H+ (R02581, EC 1.1.1.184, 1.1.1.189). Catalysed by carbonyl reductase 1: 122521985.
- Prostaglandin E2 <=> Prostaglandin H2. Prostaglandin H2 <=> Prostaglandin E2 (R02265, EC 5.3.99.3). Catalysed by microsomal prostaglandin-E synthase 2: Su(P) (122518112); cytosolic prostaglandin-E synthase: p23 (122525542).
- N-Trimethyl-2-aminoethylphosphonate <=> CMP-N-trimethyl-2-aminoethylphosphonate. CTP + N-Trimethyl-2-aminoethylphosphonate <=> Diphosphate + CMP-N-trimethyl-2-aminoethylphosphonate (R02590, EC 2.7.7.15). Catalysed by choline-phosphate cytidylyltransferase: 122523677.
- CMP-N-trimethyl-2-aminoethylphosphonate <=> Diacylglyceryl-N-trimethyl-2-aminoethylphosphonate. CMP-N-trimethyl-2-aminoethylphosphonate + 1,2-Diacyl-sn-glycerol <=> CMP + Diacylglyceryl-N-trimethyl-2-aminoethylphosphonate (R04922, EC 2.7.8.2). Catalysed by choline/ethanolamine phosphotransferase: bbc.
- beta-D-Fructose 6-phosphate <=> alpha-D-Glucose 6-phosphate. alpha-D-Glucose 6-phosphate <=> beta-D-Fructose 6-phosphate (R02740, EC 5.3.1.9). Catalysed by glucose-6-phosphate isomerase: Pgi.
- 2-Deoxy-D-ribose 1-phosphate <=> 2-Deoxy-D-ribose 5-phosphate (R02749, EC 5.4.2.7). Catalysed by phosphoglucomutase / phosphopentomutase: Pgm2a.
- 2-Deoxy-D-ribose 5-phosphate <=> D-Glyceraldehyde 3-phosphate. 2-Deoxy-D-ribose 5-phosphate <=> D-Glyceraldehyde 3-phosphate + Acetaldehyde (R01066, EC 4.1.2.4). Catalysed by deoxyribose-phosphate aldolase: Dera (122523857).
- 2-Deoxy-D-ribose 5-phosphate <=> Deoxyribose. 2-Deoxy-D-ribose 5-phosphate + ADP <=> Deoxyribose + ATP (R02750, EC 2.7.1.15). Catalysed by ribokinase: 122518474.
- P1,P4-Bis(5'-xanthosyl) tetraphosphate <=> XTP. P1,P4-Bis(5'-xanthosyl) tetraphosphate + H2O <=> XTP + Xanthosine 5'-phosphate (R02805, EC 3.6.1.17). Catalysed by bis(5'-nucleosidyl)-tetraphosphatase: Apf.
- XTP <=> Xanthosine 5'-phosphate. XTP + H2O <=> Xanthosine 5'-phosphate + Diphosphate (R02720, EC 3.6.1.66). Catalysed by XTP/dITP diphosphohydrolase: 122526470.
- 5-Hydroxyindoleacetaldehyde <=> Serotonin. Serotonin + H2O + Oxygen <=> 5-Hydroxyindoleacetaldehyde + Ammonia + Hydrogen peroxide (R02908, EC 1.4.3.4). Catalysed by monoamine oxidase: 122516793.
- Pantetheine <=> Pantetheine 4'-phosphate. ATP + Pantetheine <=> ADP + Pantetheine 4'-phosphate (R02971, EC 2.7.1.33). Catalysed by type II pantothenate kinase: fbl.
- Leukotriene B4 <=> Leukotriene A4. Leukotriene A4 + H2O <=> Leukotriene B4 (R03057, EC 3.3.2.6). Catalysed by leukotriene-A4 hydrolase: 122521236.
- 5(S)-HPETE <=> 5(S)-HETE. 2 Glutathione + 5(S)-HPETE <=> Glutathione disulfide + 5(S)-HETE + H2O (R07034, EC 1.11.1.12). Catalysed by phospholipid-hydroperoxide glutathione peroxidase: 122519916.
- 3-Mercaptolactate <=> Mercaptopyruvate. 3-Mercaptolactate + NAD+ <=> Mercaptopyruvate + NADH + H+ (R03104, EC 1.1.1.27). Catalysed by L-lactate dehydrogenase: 122515492, 122515585, 122523276, 122523412.
- 4-Trimethylammoniobutanal <=> 4-Trimethylammoniobutanoate. 4-Trimethylammoniobutanal + NAD+ + H2O <=> 4-Trimethylammoniobutanoate + NADH + H+ (R03283, EC 1.2.1.3). Catalysed by aldehyde dehydrogenase (NAD+): 122516058, Aldh; aldehyde dehydrogenase family 7 member A1: Aldh7A1.
- Pseudouridine <=> Pseudouridine 5'-phosphate. ATP + Pseudouridine <=> ADP + Pseudouridine 5'-phosphate (R03315, EC 2.7.1.83). Catalysed by pseudouridylate synthase / pseudouridine kinase: 122519757.
- Protein lysine <=> Procollagen 5-hydroxy-L-lysine. Protein lysine + 2-Oxoglutarate + Oxygen <=> Procollagen 5-hydroxy-L-lysine + Succinate + CO2 (R03376, EC 1.14.11.4). Catalysed by procollagen-lysine,2-oxoglutarate 5-dioxygenase, invertebrate: Plod (122520181).
- Procollagen 5-hydroxy-L-lysine <=> 5-(D-Galactosyloxy)-L-lysine-procollagen. UDP-alpha-D-galactose + Procollagen 5-hydroxy-L-lysine <=> UDP + 5-(D-Galactosyloxy)-L-lysine-procollagen (R03380, EC 2.4.1.50). Catalysed by collagen beta-1,O-galactosyltransferase: 122519428.
- L-Hydroxylysine <=> 5-Phosphooxy-L-lysine. GTP + L-Hydroxylysine <=> GDP + 5-Phosphooxy-L-lysine (R03378, EC 2.7.1.81). Catalysed by hydroxylysine kinase: 122522052.
- 1-(1-Alkenyl)-sn-glycero-3-phosphoethanolamine <=> sn-Glycero-3-phosphoethanolamine. 1-(1-Alkenyl)-sn-glycero-3-phosphoethanolamine + H2O <=> Aldehyde + sn-Glycero-3-phosphoethanolamine (R03415, EC 3.3.2.2). Catalysed by alkenylglycerophosphocholine hydrolase: 122517408.
- 1D-myo-Inositol 3,4,5,6-tetrakisphosphate <=> 1D-myo-Inositol 1,3,4,5,6-pentakisphosphate. ATP + 1D-myo-Inositol 3,4,5,6-tetrakisphosphate <=> ADP + 1D-myo-Inositol 1,3,4,5,6-pentakisphosphate (R03479, EC 2.7.1.134). Catalysed by inositol-1,3,4-trisphosphate 5/6-kinase / inositol-tetrakisphosphate 1-kinase: 122520621.
- Phylloquinone <=> Vitamin K1 epoxide. Phylloquinone + Oxidized dithiothreitol + H2O <=> Vitamin K1 epoxide + Dithiothreitol (R03511, EC 1.17.4.4). Catalysed by vitamin-K-epoxide reductase (warfarin-sensitive): Vkor (122513406).
- Vitamin K1 epoxide <=> Phylloquinol. Gla protein + Vitamin K1 epoxide + H2O <=> Gla protein precursor + Phylloquinol + CO2 + Oxygen (R05144, EC 4.1.1.90). Catalysed by vitamin K-dependent gamma-carboxylase: GC (122516511).
- 2-Hydroxyglutarate <=> 2-Oxoglutarate. 2-Hydroxyglutarate + FAD <=> 2-Oxoglutarate + FADH2 (R03534, EC 1.1.99.2). Catalysed by 2-hydroxyglutarate dehydrogenase: L2HGDH (122517756).
- Carbamate <=> Carbamoyl phosphate. ATP + Carbamate <=> ADP + Carbamoyl phosphate (R01395, EC 6.3.5.5). Catalysed by carbamoyl-phosphate synthase / aspartate carbamoyltransferase / dihydroorotase: rudimentary.
- Hydrogen selenide <=> Selenophosphoric acid. ATP + Hydrogen selenide + H2O <=> AMP + Selenophosphoric acid + Orthophosphate (R03595, EC 2.7.9.3). Catalysed by selenide, water dikinase: Sps1 (122518536).
- Selenophosphoric acid <=> L-Selenocysteinyl-tRNA(Sec). O-Phosphoseryl-tRNA(Sec) + Selenophosphoric acid + H2O <=> L-Selenocysteinyl-tRNA(Sec) + 2 Orthophosphate (R08224, EC 2.9.1.2). Catalysed by O-phospho-L-seryl-tRNASec:L-selenocysteinyl-tRNA synthase: SecS (122516928).
- Linoleate <=> Phosphatidylcholine. Phosphatidylcholine + H2O <=> 1-Acyl-sn-glycero-3-phosphocholine + Linoleate (R07064, EC 3.1.1.4). Catalysed by secretory phospholipase A2: 122513994, 122515925, GXIVsPLA2, 122522027, 122525616; calcium-independent phospholipase A2: iPLA2-VIA.
- Glutaminyl-tRNA <=> L-Glutamine. ATP + L-Glutamine + tRNA(Gln) <=> AMP + Diphosphate + Glutaminyl-tRNA (R03652, EC 6.1.1.18). Catalysed by glutaminyl-tRNA synthetase: GlnRS (122523823).
- 2-Dehydro-3-deoxy-L-fuconate <=> L-Fuconate. L-Fuconate <=> 2-Dehydro-3-deoxy-L-fuconate + H2O (R03688, EC 4.2.1.68). Catalysed by L-fuconate dehydratase: 122513853.
- Aminoacetone <=> Methylglyoxal. Aminoacetone + H2O + Oxygen <=> Methylglyoxal + Ammonia + Hydrogen peroxide (R02529, EC 1.4.3.4). Catalysed by monoamine oxidase: 122516793.
- Tryparedoxin <=> Tryparedoxin disulfide. 2'-Deoxyribonucleoside diphosphate + Tryparedoxin disulfide + H2O <=> Ribonucleoside diphosphate + Tryparedoxin (R08363, EC 1.17.4.1). Catalysed by ribonucleoside-diphosphate reductase subunit M1: 122514114, RnrL; ribonucleoside-diphosphate reductase subunit M2: RnrS.
- Protein lysine <=> Protein N6-methyl-L-lysine. Protein lysine + S-Adenosyl-L-methionine <=> Protein N6-methyl-L-lysine + S-Adenosyl-L-homocysteine (R03875, EC 2.1.1.354, 2.1.1.355, 2.1.1.356, 2.1.1.357, 2.1.1.359, 2.1.1.360, 2.1.1.361, 2.1.1.367, 2.1.1.60). Catalysed by [histone H3]-lysine9 N-methyltransferase (ecotropic virus integration site 1 protein): 122517902; [histone H3]-lysine4 N-trimethyltransferase ASH1L: ash1 (122523968); [histone H3]-lysine4 N-trimethyltransferase MLL1: trx (122515653); [histone H3]-lysine4 N-trimethyltransferase MLL3: 122516445; [histone H3]-lysine4 N-trimethyltransferase MLL5: upSET (122514609); [histone H3]-lysine9 N-trimethyltransferase SUV39H: Su(var)3-9 (122516466); [histone H3]-lysine9 N-trimethyltransferase EHMT: G9a (122522992); [histone H3]-lysine4 N-trimethyltransferase SETD1: Set1 (122514674); [histone H3]-lysine36 N-trimethyltransferase: Set2 (122514802); [histone H3]-lysine36 N-dimethyltransferase NSD2: NSD (122524762); [histone H3]-lysine4/36 N-trimethyltransferase SMYD: Smyd3 (122517565); [histone H3]-lysine79 N-trimethyltransferase: gpp (122522397); [histone H4]-lysine20 N-methyltransferase SETD8: Set8 (122518984); [histone H3]-lysine27 N-trimethyltransferase EZH2: E(z) (122525409); [histone H3]-lysine36 N-dimethyltransferase SETMAR: 122513540, 122514313, 122515573, 122517548, 122519253, 122519536, 122520395, 122520504, 122521593, 122521601, 122521607, 122521624, 122521743, 122521757, 122523741, 122523778, 122523965, 122524241, 122524244, 122524245, 122524256, 122524257, 122524442, 122525263, 122525315, 122525760; calmodulin-lysine N-methyltransferase: 122514605.

Name of this pathway: Metabolic pathways - Polistes fuscatus (common paper wasp)
KEGG pathway pfuc01100
